One subsystem of 2702.348 (emmamglass/Gardnerella-Interactions), a genome-scale metabolic model of Gardnerella vaginalis: 4 reactions and 9 genes.
The model file names no subsystems; reactions are grouped by the subsystem or pathway that their identifiers have in BiGG, VMH, KEGG or MetaCyc, so a group may be only a fragment of its pathway.
Gene identifiers with a prefix, such as dex:HWD60_13890, appear to be sequence matches in KEGG and can belong to other species.

1. Probable Enoyl-Coa Hydratase/Isomerase, EC 4.2.1.-, 4.2.1.17, 4.2.1.55
   Crotonyl-CoA + H2O ⇌ (S)-3-Hydroxybutyryl-CoA  (cytosol)
   Genes: dex:HWD60_13890

2. Long-Chain-3-Hydroxyacyl-Coa Dehydrogenase, EC 1.1.1.211, 1.1.1.35
   NAD + (S)-3-Hydroxybutyryl-CoA ⇌ NADH + H+ + Acetoacetyl-CoA  (cytosol)
   Genes: lor:AYI71_00225

3. Acetyl-Coa C-Acyltransferase, Putative / 3-Ketoacyl-Coa Thiolase, Putative, EC 2.3.1.9
   2 Acetyl-CoA ⇌ CoA + Acetoacetyl-CoA  (cytosol)
   Genes: lmu:LBLM1_07370

4. primary_alcohol:NAD+ oxidoreductase, EC 1.1.1.1, 1.1.1.71
   1-Alcohol + NAD ⇌ RCHO + NADH + H+  (cytosol)
   Genes: lrt:LRI_0429 or lrt:LRI_0478 or lre:Lreu_1589 or wjo:FOL01_1545 or lor:AYI71_04465 or reh:H16_B1699

Subsystem: Fatty Acid Degradation